Ubiquinone and other terpenoid-quinone biosynthesis in Corynebacterium pseudotuberculosis CIP 52.97
Subsystem of Path2Models BMID000000142413, a genome-scale metabolic model of Corynebacterium pseudotuberculosis CIP 52.97. It holds 12 reactions and 10 genes.
The model assigns no subsystems; reactions are grouped by the KEGG pathway of their KEGG reaction, so a group may be only a fragment of its pathway. Arrows are two-way because the pipeline did not curate directions.

1. 4-(2-carboxyphenyl)-4-oxobutanoyl-CoA dehydratase (cyclizing), EC 4.1.3.36
   H2O + 1,4-dihydroxy-2-naphthoyl-CoA(4-) <-> H(+) + 4-(2'-carboxyphenyl)-4-oxobutyryl-CoA  (intracellular)
   Genes: CpCIP5297_0302

2. O-Succinylbenzoate:CoA ligase (AMP-forming), EC 6.2.1.26
   diphosphate(3-) + AMP + 4-(2'-carboxyphenyl)-4-oxobutyryl-CoA <-> CoA + 2-succinatobenzoate + ATP  (intracellular)
   Genes: CpCIP5297_0301

3. (1R,6R)-6-hydroxy-2-succinylcyclohexa-2,4-diene-1-carboxylate hydrolyase (2-succinylbenzoate-forming), EC 4.2.1.113
   2-succinatobenzoate + H2O <-> (1R,6R)-2-(3-carboxylatopropanoyl)-6-hydroxycyclohexa-2,4-diene-1-carboxylate  (intracellular)
   Genes: CpCIP5297_0304

4. chorismate hydroxymutase, EC 5.4.4.2, 5.4.99.6
   chorismate(2-) <-> isochorismate(2-)  (intracellular)
   Genes: CpCIP5297_0921

5. 2-succinyl-5-enolpyruvyl-6-hydroxy-3-cyclohexene-1-carboxylate synthase, EC 2.2.1.9
   H(+) + 2-oxoglutarate + isochorismate(2-) <-> CO(2) + 2-succinyl-5-enolpyruvyl-6-hydroxy-3-cyclohexene-1-carboxylate  (intracellular)
   Genes: CpCIP5297_0305

6. all-trans-polyprenyl diphosphate:1,4-dihydroxy-2-naphthoate polyprenyltransferase, EC 2.5.1.74
   1,4-dihydroxy-2-naphthoate + all-trans-Octaprenyl diphosphate <-> diphosphate(3-) + CO(2) + 2-Demethylmenaquinone  (intracellular)
   Genes: CpCIP5297_0300

7. S-adenosyl-L-methione:demethylmenaquinone methyltransferase, EC 2.1.1.163
   H(+) + S-adenosyl-L-homocysteine + Menaquinone <-> S-adenosyl-L-methionine + 2-Demethylmenaquinone  (intracellular)
   Genes: CpCIP5297_0308

8. R06859, EC 2.1.1.163
   H(+) + Phylloquinone + S-adenosyl-L-homocysteine <-> S-adenosyl-L-methionine + demethylphylloquinone  (intracellular)
   Genes: CpCIP5297_0308

9. R06858, EC 2.5.1.-
   1,4-dihydroxy-2-naphthoate + Phytyl diphosphate <-> diphosphate(3-) + CO(2) + demethylphylloquinone  (intracellular)
   Genes: CpCIP5297_0300

10. R08774, EC 2.1.1.201
   S-adenosyl-L-homocysteine + 2-Polyprenyl-3-methyl-6-methoxy-1,4-benzoquinone <-> S-adenosyl-L-methionine + 2-Polyprenyl-6-methoxy-1,4-benzoquinone  (intracellular)
   Genes: CpCIP5297_0308

11. methyltransferase, EC 2.1.1.163, 2.1.1.201
   H(+) + S-adenosyl-L-homocysteine + 2-Octaprenyl-3-methyl-6-methoxy-1,4-benzoquinone <-> S-adenosyl-L-methionine + 6-methoxy-2-octaprenyl-1,4-benzoquinone  (intracellular)
   Genes: CpCIP5297_0308

12. L-tyrosine:2-oxoglutarate aminotransferase, EC 2.6.1.1, 2.6.1.5, 2.6.1.57, 2.6.1.9
   2-oxoglutarate + L-tyrosine zwitterion <-> 3-(4-hydroxyphenyl)pyruvate + L-glutamate  (intracellular)
   Genes: CpCIP5297_0130 or CpCIP5297_1382 or CpCIP5297_1502